Biosynthesis of unsaturated fatty acids in an organism or community that the file does not name
Subsystem of XR_LR (itsamit/BovineGut), a genome-scale metabolic model of an organism or community that the file does not name. It holds 10 reactions and 1 gene.
The model file names no subsystems; reactions are grouped by the subsystem or pathway that their identifiers have in BiGG, VMH, KEGG or MetaCyc, so a group may be only a fragment of its pathway.

- alpha-Linolenoyl-CoA + H2O ⇌ Linolenate + CoA + 2 H+ in the c0pr. rxn11713 (EC 3.1.2.2), encoded by fig|6666666.670881.peg.667.
- (5Z,8Z,11Z,14Z,17Z)-Icosapentaenoyl-CoA + H2O ⇌ Eicosapentaenoic acid + CoA + 2 H+ in the c0pr. rxn11714 (EC 3.1.2.2), encoded by fig|6666666.670881.peg.667.
- Linoleoyl-CoA + H2O ⇌ Linoleate + CoA + 2 H+ in the c0pr. Linoleoyl-CoA hydrolase (EC 3.1.2.-, 3.1.2.2), encoded by fig|6666666.670881.peg.667.
- Oleoyl-CoA + H2O ⇌ Oleate + CoA + 2 H+ in the c0pr. Oleoyl-CoA hydrolase (EC 3.1.2.-, 3.1.2.2), encoded by fig|6666666.670881.peg.667.
- Arachidonyl-CoA + H2O ⇌ Arachidonate + CoA + 2 H+ in the c0pr. rxn11718 (EC 3.1.2.2), encoded by fig|6666666.670881.peg.667.
- Icosanoyl-CoA + H2O ⇌ Arachidic acid + CoA + 2 H+ in the c0pr. Icosanoyl-CoA hydrolase (EC 3.1.2.2), encoded by fig|6666666.670881.peg.667.
- (4Z,7Z,10Z,13Z,16Z,19Z)-Docosahexaenoyl-CoA + H2O ⇌ Docosahexaenoic acid + CoA + 2 H+ in the c0pr. rxn11715 (EC 3.1.2.2), encoded by fig|6666666.670881.peg.667.
- H2O + strcoa ⇌ ocdca + CoA + H+ in the c0pr. Stearoyl CoA hydrolase (EC 3.1.2.2), encoded by fig|6666666.670881.peg.667.
- 8,11,14-Icosatrienoyl-CoA + H2O ⇌ 8,11,14-Icosatrienoate + CoA + 2 H+ in the c0pr. rxn11717 (EC 3.1.2.2), encoded by fig|6666666.670881.peg.667.
- gamma-Linolenoyl-CoA + H2O ⇌ Gamolenic acid + CoA + 2 H+ in the c0pr. rxn11716 (EC 3.1.2.2), encoded by fig|6666666.670881.peg.667.